One subsystem of iRL766_M (Fxe/biomodels), a genome-scale metabolic model of an organism or community that the file does not name: 415 reactions and 101 genes (part 1 of 2).
The model file names no subsystems; reactions are grouped by the subsystem or pathway that their identifiers have in BiGG, VMH, KEGG or MetaCyc, so a group may be only a fragment of its pathway.

1. Uptake of L-tryptophan
   L-tryptophan [extracellular] → L-tryptophan [external]

2. Uptake of 7,8-diaminononanoate
   7,8-diaminononanoate [extracellular] → 7,8-diaminononanoate [external]

3. Arginine permease
   L-ornithine [extracellular] ⇌ L-ornithine [cytoplasm]
   Genes: AFR667C or AFR668W or ADL272W or AEL030W or AER405C or AFR230C or AFR698C or AGR038C or AGR039C or AGR040C or AGR319W

4. Mitochondrial ornithine carrier protein
   L-ornithine [cytoplasm] + H(+) [mitochondrion] ⇌ L-ornithine [mitochondrion]
   Genes: AFR146W

5. Uptake of inosine
   inosine [extracellular] → inosine [external]

6. protoporphyrinogen trasnport
   protoporphyrinogen [cytoplasm] ⇌ protoporphyrinogen [mitochondrion]

7. Protoporphyrinogen oxidase
   oxygen [cytoplasm] + protoporphyrinogen [mitochondrion] → protoporphyrin [mitochondrion]
   Genes: AAR021W

8. nan
   phosphatidylethanolamines [mitochondrion] ⇌ phosphatidylethanolamines [cytoplasm]

9. heme O synthase
   2-trans,6-trans-farnesyl diphosphate [cytoplasm] + heme [mitochondrion] → diphosphate [mitochondrion] + Heme O [mitochondrion]
   Genes: AAL115W

10. nan
   4-aminobutanal [mitochondrion] ⇌ 4-aminobutanal [cytoplasm]

11. Uptake of lauric acid
   lauric acid [extracellular] → lauric acid [external]

12. fatty acid intracellular transport
   C24-CoA [cytoplasm] → C24-CoA [peroxisome] Closed in the default model.

13. Acetate transporter
   acetate [extracellular] ⇌ acetate [cytoplasm]
   Genes: AER192W or AFR620W

14. Transport of acetate, mitochondrial
   acetate [mitochondrion] ⇌ acetate [cytoplasm]

15. Uptake of L-glutamate
   L-glutamate [extracellular] → L-glutamate [external]

16. Fatty acid permease
   C26-acid [extracellular] → C26-acid [cytoplasm]

17. fatty acid peroxisomal transport
   C26-acid [cytoplasm] → C26-acid [peroxisome]
   Genes: ACL174W Closed in the default model.

18. Transport of xanthosine, extracellular
   xanthosine [extracellular] → xanthosine [cytoplasm]

19. Uptake of S-adenosyl-L-methionine
   S-adenosyl-L-methionine [extracellular] → S-adenosyl-L-methionine [external]

20. Transport of malonate, mitochondrial
   phosphate [mitochondrion] + malonate [cytoplasm] ⇌ phosphate [cytoplasm] + malonate [mitochondrion]

21. Uptake of guanine
   guanine [external] → guanine [extracellular] Closed in the default model.

22. Purine-cytosine permease FCY2
   guanine [extracellular] ⇌ guanine [cytoplasm]
   Genes: ADL074W or ADL074W or ADL074W_A

23. Acetyl-CoA carboxylase, mitochondrial
   acetyl-CoA [mitochondrion] + CO2 [cytoplasm] + ATP [mitochondrion] → ADP [mitochondrion] + malonyl-CoA [mitochondrion] + phosphate [mitochondrion]
   Genes: AAR071W Closed in the default model.

24. Transport of fatty acids, extracellular
   palmitic acid [extracellular] → palmitic acid [cytoplasm]

25. fatty acid peroxisomal transport
   palmitic acid [cytoplasm] → palmitic acid [peroxisome] Closed in the default model.

26. Transport of L-serine, mitochondrial
   L-serine [mitochondrion] ⇌ L-serine [cytoplasm]

27. General amino acid permease AGP1
   L-serine [extracellular] ⇌ L-serine [cytoplasm]
   Genes: ADL272W or AFR698C or AGR038C or AGR039C or AGR040C or ADL272W or AEL030W or AFR230C or AFR698C or AGR038C or AGR039C or AGR040C or AFR667C or ADL272W or AEL030W or AER405C or AFR230C or AFR698C or AGR038C or AGR039C or AGR040C or AGR319W or ACL135W

28. Uptake of L-histidine
   L-histidine [extracellular] → L-histidine [external]

29. oxy5
   oxygen [cytoplasm] ⇌ oxygen [peroxisome]

30. Uptake cellobiose
   cellobiose [external] → cellobiose [extracellular] Closed in the default model.

31. Uptake of phosphate
   phosphate [external] → phosphate [extracellular]

32. Uptake of choline
   choline [extracellular] → choline [external]

33. Uptake of dTTP
   dTTP [extracellular] → dTTP [external]

34. dihydoorotic acid (ubiquinone-6)
   ubiquinone-6 [mitochondrion] + (S)-dihydroorotate [cytoplasm] → ubiquinol-6 [mitochondrion] + orotate [cytoplasm]
   Genes: ACL035C

35. GTP/GDP translocase, mitochondrial (electroneutral)
   GTP [cytoplasm] + GDP [mitochondrion] → GDP [cytoplasm] + H(+) [mitochondrion] + GTP [mitochondrion]
   Genes: AGR191W

36. spermidine excretion (cytosol to extracellular)
   spermidine [cytoplasm] ⇌ spermidine [extracellular]
   Genes: AEL125C

37. Uptake of spermidine
   spermidine [extracellular] → spermidine [external]

38. Uptake of fecosterol
   fecosterol [extracellular] → fecosterol [external]

39. Uptake of (R)-lactate
   (R)-lactate [extracellular] → (R)-lactate [external]

40. Transport of sorbose, extracellular
   sorbose [extracellular] ⇌ sorbose [cytoplasm]

41. Fatty acid permease
   lauric acid [extracellular] → lauric acid [cytoplasm]

42. fatty acid peroxisomal transport
   lauric acid [cytoplasm] → lauric acid [peroxisome] Closed in the default model.

43. Uptake of melibiose
   melibiose [extracellular] → melibiose [external]

44. Uptake of decanoic acid
   decanoic acid [extracellular] → decanoic acid [external]

45. Transport of trehalose, extracellular
   alpha,alpha-trehalose [extracellular] → alpha,alpha-trehalose [cytoplasm]

46. Transport of 4-methyl-2-oxopentanoate, mitochondrial
   4-methyl-2-oxopentanoate [mitochondrion] ⇌ 4-methyl-2-oxopentanoate [cytoplasm]

47. Nicotinic acid transport
   Nicotinate [extracellular] ⇌ nicotinate [cytoplasm]
   Genes: ADR330W

48. Transport of L-proline, mitochondrial
   L-proline [mitochondrion] ⇌ L-proline [cytoplasm]

49. General amino-acid permease GAP1
   L-proline [extracellular] ⇌ L-proline [cytoplasm]
   Genes: ADL272W or AEL030W or AER405C or AFR230C or AFR698C or AGR038C or AGR039C or AGR040C or AGR319W or AFR156W

50. Transport of guanosine, extracellular
   guanosine [extracellular] → guanosine [cytoplasm]

51. Uptake of L-ornithine
   L-ornithine [extracellular] → L-ornithine [external]

52. Uptake of thymidine
   thymidine [extracellular] → thymidine [external]

53. Uptake of glycerophosphatidyl-D-myo-inositol
   glycerophosphatidyl-D-myo-inositol [extracellular] → glycerophosphatidyl-D-myo-inositol [external]

54. nan
   maltose [extracellular] → maltose [cytoplasm]

55. N,N-bisformyl-dityrosine transport (extracellular)
   N,N-bisformyl-dityrosine [cytoplasm] → N,N-bisformyl-dityrosine [extracellular]
   Genes: AGR195W

56. Na(+)/H(+) antiporter
   sodium [extracellular] ⇌ sodium [cytoplasm]
   Genes: AGL172W

57. Uptake of uridine
   uridine [extracellular] → uridine [external]

58. fatty acyl-CoA transport via ABC system
   C26-9-ene-CoA [cytoplasm] + ATP [peroxisome] → C26-9-ene-CoA [peroxisome] + ADP [peroxisome] + phosphate [peroxisome]
   Genes: AER091W and ACR128C

59. Transport of fatty acids, extracellular
   myristic acid [extracellular] → myristic acid [cytoplasm]

60. Uptake of 5-aminolevulinate
   5-aminolevulinate [extracellular] → 5-aminolevulinate [external]

61. Purine-cytosine permease FCY2
   cytosine [extracellular] → cytosine [cytoplasm]
   Genes: ADL074W or ADL074W or ADL074W_A

62. Basic amino-acid permease
   L-arginine [extracellular] ⇌ L-arginine [cytoplasm]
   Genes: AFR667C or AFR668W or ADL272W or AEL030W or AER405C or AFR230C or AFR698C or AGR038C or AGR039C or AGR040C or AGR319W or AFR667C or AFR668W

63. Uptake of D-fructose
   D-fructose [extracellular] → D-fructose [external]

64. Acyl-[acyl-carrier-protein] transporter, mitochondrial
   hexanoyl-[acp] [cytoplasm] ⇌ hexanoyl-[acp] [mitochondrion]

65. Uptake of sodium
   sodium [extracellular] → sodium [external]

66. Acyl-[acyl-carrier-protein] transporter, mitochondrial
   acetyl-[acp] [cytoplasm] ⇌ acetyl-[acp] [mitochondrion]

67. Acyl-[acyl-carrier-protein] transporter, mitochondrial
   tetradecanoyl-[acp] [cytoplasm] ⇌ tetradecanoyl-[acp] [mitochondrion]

68. Acyl-[acyl-carrier-protein] transporter, mitochondrial
   decanoyl-[acp] [cytoplasm] ⇌ decanoyl-[acp] [mitochondrion]

69. Fatty acid permease
   C24-acid [extracellular] → C24-acid [cytoplasm]

70. fatty acid peroxisomal transport
   C24-acid [cytoplasm] → C24-acid [peroxisome]
   Genes: ACL174W Closed in the default model.

71. Uptake of D-serine
   D-serine [extracellular] → D-serine [external] Closed in the default model.

72. Transport of D-serine, extracellular
   D-serine [external] → D-serine [cytoplasm] Closed in the default model.

73. Transport of a-methylglucoside, extracellular
   methylglucoside [extracellular] ⇌ methylglucoside [cytoplasm]

74. Transport of (R)-2-oxoisovalerate, mitochondrial
   (R)-3-methyl-2-oxobutanoate [cytoplasm] ⇌ (R)-3-methyl-2-oxobutanoate [mitochondrion]

75. Acyl-[acyl-carrier-protein] transporter, mitochondrial
   stearoyl-[acp] [mitochondrion] ⇌ stearoyl-[acp] [cytoplasm]

76. Uptake of ethanol
   ethanol [extracellular] → ethanol [external]

77. Uptake of uracil
   uracil [extracellular] → uracil [external]

78. Uptake of L-leucine
   L-leucine [extracellular] → L-leucine [external]

79. Acyl-[acyl-carrier-protein] transporter, mitochondrial
   hexadecanoyl-[acp] [cytoplasm] ⇌ hexadecanoyl-[acp] [mitochondrion]

80. Uptake of H(+)
   H(+) [external] → H(+) [extracellular] Closed in the default model.

81. Uptake of peptide
   peptide [extracellular] → peptide [external]

82. Uptake of xanthine
   xanthine [external] → xanthine [extracellular] Closed in the default model.

83. Transport of xanthine, extracellular
   xanthine [extracellular] ⇌ xanthine [cytoplasm]

84. Uptake of adenine
   adenine [extracellular] → adenine [external]

85. Transport of 3-isopropylmalate, mitochondrial
   3-isopropylmalate [mitochondrion] ⇌ 3-isopropylmalate [cytoplasm]

86. Transport of CMP, mitochondrial
   CMP [mitochondrion] ⇌ CMP [cytoplasm]

87. Transport of succinate, extracellular
   succinate [extracellular] ⇌ succinate [cytoplasm]

88. Succinate/fumarate mitochondrial transporter
   fumarate [mitochondrion] + succinate [cytoplasm] → fumarate [cytoplasm] + succinate [mitochondrion]
   Genes: AGL311C

89. Transport of dicarboxylates, extracellular
   fumarate [extracellular] ⇌ fumarate [cytoplasm]

90. Fumarate reductase
   fumarate [cytoplasm] + FADH2 [mitochondrion] → FAD [mitochondrion] + succinate [cytoplasm]
   Genes: AFR367W

91. Uptake of myristic acid
   myristic acid [extracellular] → myristic acid [external]

92. Transport of adenosine 3',5'-bisphosphate, extracellular
   adenosine 3',5'-bisphosphate [extracellular] ⇌ adenosine 3',5'-bisphosphate [cytoplasm]

93. Yenuptake
   YE [external] → 21382612965304 adenine [cytoplasm] + 338659188142805 uracil [cytoplasm] + 187439750610858 cytosine [cytoplasm] + 260074931593297 guanine [cytoplasm] Closed in the default model.

94. Transport of adenine, mitochondrial
   adenine [cytoplasm] ⇌ adenine [mitochondrion]

95. Carboxylic acid transporter protein homolog
   pyruvate [extracellular] ⇌ pyruvate [cytoplasm]
   Genes: AAR192C

96. D-lactate/pyruvate antiport, mitochondrial
   pyruvate [mitochondrion] + D-lactate [cytoplasm] ⇌ pyruvate [cytoplasm] + D-lactate [mitochondrion]

97. Transport of pyruvate, mitochondrial
   pyruvate [cytoplasm] ⇌ pyruvate [mitochondrion] + H(+) [mitochondrion]

98. Transport of deoxyuridine, extracellular
   deoxyuridine [extracellular] → deoxyuridine [cytoplasm]

99. Uptake of oxygen
   oxygen [external] → oxygen [extracellular]

100. Uptake of D-ribose
   D-ribose [extracellular] → D-ribose [external]

101. Fatty acid permease
   decanoic acid [extracellular] → decanoic acid [cytoplasm]

102. fatty acid peroxisomal transport
   decanoic acid [cytoplasm] → decanoic acid [peroxisome] Closed in the default model.

103. Transport of carbon dioxide, extracellular
   CO2 [extracellular] ⇌ CO2 [cytoplasm]

104. Dicarboxylic amino acid permease
   glycine [extracellular] ⇌ glycine [cytoplasm]
   Genes: ADL272W or AEL030W or AER405C or AFR230C or AFR698C or AGR038C or AGR039C or AGR040C or AGR319W or AEL030W or AFR230C or AGR040C or AGR319W or AFR156W or ACL135W

105. Transport of glycine, mitochondrial
   glycine [mitochondrion] ⇌ glycine [cytoplasm]

106. Uptake of guanosine
   guanosine [extracellular] → guanosine [external]

107. Transport of nicotinamide mononucleotide, extracellular
   nicotinamide mononucleotide [extracellular] → nicotinamide mononucleotide [cytoplasm]

108. NMN peroxisomal transport via proton symport
   nicotinamide mononucleotide [cytoplasm] → nicotinamide mononucleotide [peroxisome] Closed in the default model.

109. Uptake of L-phenylalanine
   L-phenylalanine [extracellular] → L-phenylalanine [external]

110. Transport of glycerone phosphate, mitochondrial
   glycerone phosphate [mitochondrion] → glycerone phosphate [cytoplasm]

111. Transport of phosphatidate, mitochondrial
   phosphatidate [cytoplasm] ⇌ phosphatidate [mitochondrion]

112. coA8
   CoA [cytoplasm] ⇌ CoA [peroxisome]

113. Transport of dTTP, extracellular
   dTTP [extracellular] ⇌ dTTP [cytoplasm]

114. Transport of melibiose, extracellular
   melibiose [extracellular] → melibiose [cytoplasm]

115. 3-(4-hydroxyphenyl)pyruvate peroxisomal transport via proton symport
   3-(4-hydroxyphenyl)pyruvate [cytoplasm] ⇌ 3-(4-hydroxyphenyl)pyruvate [peroxisome] + H(+) [peroxisome]

116. Uptake of deoxycytidine
   deoxycytidine [extracellular] → deoxycytidine [external]

117. (R)-Lactate:ferricytochrome-c 2-oxidoreductase
   2 ferricytochrome c [mitochondrion] + (R)-lactate [cytoplasm] → pyruvate [cytoplasm] + 2 ferrocytochrome c [mitochondrion] + 2 H(+) [mitochondrion]
   Genes: ACL021C and AFR360W

118. Uptake of gamma-aminobutyrate
   gamma-aminobutyrate [external] → gamma-aminobutyrate [extracellular] Closed in the default model.

119. Proline-specific permease
   gamma-aminobutyrate [extracellular] → gamma-aminobutyrate [cytoplasm]
   Genes: ABL116C or AFR156W

120. Transport of ethanol, extracellular
   ethanol [extracellular] ⇌ ethanol [cytoplasm]

121. Transport of ethanol, mitochondrial
   ethanol [cytoplasm] ⇌ ethanol [mitochondrion]

122. acetylcarnitine transport out of peroxisome
   O-acetylcarnitine [peroxisome] → O-acetylcarnitine [cytoplasm]

123. Transport of O-acetylcarnitine, mitochondrial
   O-acetylcarnitine [cytoplasm] → O-acetylcarnitine [mitochondrion]

124. Mitochondrial carnitine carrier
   O-acetylcarnitine [cytoplasm] + carnitinium [mitochondrion] → carnitinium [cytoplasm] + O-acetylcarnitine [mitochondrion]
   Genes: ADL264C

125. carpx
   carnitinium [peroxisome] ⇌ carnitinium [cytoplasm]

126. General amino acid permease AGP2
   carnitinium [extracellular] ⇌ carnitinium [cytoplasm]
   Genes: AAR038W

127. Uptake of biotin
   biotin [extracellular] → biotin [external]

128. Transport of riboflavin, extracellular
   riboflavin [cytoplasm] → riboflavin [extracellular]

129. Uptake of riboflavin
   riboflavin [extracellular] → riboflavin [external]

130. Uptake of tetradecanoyl-9-ene acid
   tetradecanoyl-9-ene acid [extracellular] → tetradecanoyl-9-ene acid [external]

131. Uptake of adenosine 3',5'-bisphosphate
   adenosine 3',5'-bisphosphate [extracellular] → adenosine 3',5'-bisphosphate [external]

132. Transport of S-adenosyl-L-homocysteine, mitochondrial
   S-adenosyl-L-homocysteine [cytoplasm] ⇌ S-adenosyl-L-homocysteine [mitochondrion]

133. Transport of pantetheine 4'-phosphate, mitochondrial
   pantetheine 4'-phosphate [cytoplasm] ⇌ pantetheine 4'-phosphate [mitochondrion]

134. Tryptophanyl-tRNA synthetase, cytoplasmic
   ATP [cytoplasm] + L-tryptophan [mitochondrion] + tRNA(Trp) [cytoplasm] → AMP [cytoplasm] + diphosphate [cytoplasm] + L-tryptophanyl-tRNA(Trp) [cytoplasm]
   Genes: ADR117W

135. Uptake of cytosine
   cytosine [extracellular] → cytosine [external]

136. Uptake of S-methyl-L-methionine
   S-methyl-L-methionine [extracellular] → S-methyl-L-methionine [external]

137. Uptake of L-aspartate
   L-aspartate [extracellular] → L-aspartate [external]

138. Uptake of L-isoleucine
   L-isoleucine [extracellular] → L-isoleucine [external]

139. Transport of N-acetylglucosamine, extracellular
   N-acetyl-D-glucosamine [extracellular] → N-acetyl-D-glucosamine [cytoplasm]

140. Transport of sucrose, extracellular
   sucrose [extracellular] → sucrose [cytoplasm]

141. Uptake of L-cysteine
   L-cysteine [extracellular] → L-cysteine [external]

142. Putative cysteine synthase
   ATP [mitochondrion] + L-cysteine [mitochondrion] + tRNA(Cys) [mitochondrion] → diphosphate [mitochondrion] + AMP [cytoplasm] + L-cysteinyl-tRNA(Cys) [mitochondrion]
   Genes: AGR021C

143. Uptake of succinate
   succinate [extracellular] → succinate [external]

144. Uptake of ergosterol
   ergosterol [extracellular] → ergosterol [external]

145. cytidine transport in via proton symport
   cytidine [extracellular] ⇌ cytidine [cytoplasm]
   Genes: ACR289W

146. Uptake of ergosta-5,7,22,24(28)-tetraen-3beta-ol
   ergosta-5,7,22,24(28)-tetraen-3beta-ol [extracellular] → ergosta-5,7,22,24(28)-tetraen-3beta-ol [external]

147. Uptake of formate
   formate [extracellular] → formate [external]

148. 5-formethyltetrahydrofolate cyclo-ligase
   ATP [cytoplasm] + 5-formyltetrahydrofolate [mitochondrion] → ADP [cytoplasm] + phosphate [cytoplasm] + 5,10-methenyltetrahydrofolate [cytoplasm]
   Genes: ADL385C

149. Uptake gluconate
   D-gluconate [external] → D-gluconate [cytoplasm] Closed in the default model.

150. Uptake of sucrose
   sucrose [extracellular] → sucrose [external]

151. Uptake of (R)-pantothenate
   (R)-pantothenate [external] → (R)-pantothenate [extracellular] Closed in the default model.

152. Pantothenate transporter FEN2
   (R)-pantothenate [extracellular] ⇌ (R)-pantothenate [cytoplasm]
   Genes: AEL143W

153. (R,R)-butanediol transport
   (R,R)-2,3-Butanediol [cytoplasm] ⇌ (R,R)-2,3-Butanediol [extracellular]

154. Uptake of 4,4-dimethylzymosterol
   4,4-dimethylzymosterol [extracellular] → 4,4-dimethylzymosterol [external]

155. Uptake of pyridoxine
   pyridoxine [extracellular] → pyridoxine [external]

156. Uptake of lanosterol
   lanosterol [extracellular] → lanosterol [external]

157. Mitochondrial phosphate carrier protein
   phosphate [cytoplasm] ⇌ H(+) [mitochondrion] + phosphate [mitochondrion]
   Genes: AER450C

158. Uptake of zymosterol
   zymosterol [external] → zymosterol [extracellular] Closed in the default model.

159. ATP-dependent permease AUS1
   zymosterol [extracellular] ⇌ zymosterol [cytoplasm]
   Genes: AFR326W

160. Uptake of glycolaldehyde
   glycolaldehyde [external] → glycolaldehyde [extracellular] Closed in the default model.

161. Transport of glyceraldehyde, extracellular
   glycolaldehyde [extracellular] ⇌ glycolaldehyde [cytoplasm]

162. Uptake of L-tyrosine
   L-tyrosine [extracellular] → L-tyrosine [external]

163. Uptake of NH3
   NH3 [external] → NH3 [extracellular]

164. Transport of carnitine, mitochondrial
   carnitinium [mitochondrion] → carnitinium [cytoplasm]

165. Uptake of CO2
   CO2 [extracellular] → CO2 [external]

166. transportbetaglu
   beta-D-glucose [extracellular] → beta-D-glucose [cytoplasm]

167. Transport of (S)-3-hydroxy-3-methylglutaryl-CoA, mitochondrial
   (S)-3-hydroxy-3-methylglutaryl-CoA [cytoplasm] ⇌ (S)-3-hydroxy-3-methylglutaryl-CoA [mitochondrion]

168. Transport of deoxycytidine, extracellular
   deoxycytidine [extracellular] → deoxycytidine [cytoplasm]

169. Uptake of 8-amino-7-oxononanoate
   8-amino-7-oxononanoate [extracellular] → 8-amino-7-oxononanoate [external]

170. Transport of dethiobiotin, mitochondrial
   dethiobiotin [cytoplasm] ⇌ dethiobiotin [mitochondrion]

171. Uptake of L-glucitol
   L-glucitol [extracellular] → L-glucitol [external]

172. Transport of citrate, extracellular
   citrate [extracellular] ⇌ citrate [cytoplasm]

173. Tricarboxylate transport protein
   citrate [cytoplasm] + phosphoenolpyruvate [mitochondrion] ⇌ phosphoenolpyruvate [cytoplasm] + citrate [mitochondrion]
   Genes: AGL064W

174. AKG transporter, mitochonrial
   2-oxoglutarate [cytoplasm] + citrate [mitochondrion] ⇌ 2-oxoglutarate [mitochondrion] + citrate [cytoplasm]
   Genes: AFR542W

175. Mitochondrial 2-oxodicarboxylate carrier 1
   2-oxoglutarate [mitochondrion] + malate [cytoplasm] ⇌ 2-oxoglutarate [cytoplasm] + malate [mitochondrion]
   Genes: ACR109W

176. AKG transporter, peroxisome
   2-oxoglutarate [cytoplasm] ⇌ 2-oxoglutarate [peroxisome]

177. Transport of a-ketoglutarate, extracellular
   2-oxoglutarate [extracellular] ⇌ 2-oxoglutarate [cytoplasm]

178. a-ketoglutarate/malate translocator, extracellular
   2-oxoglutarate [cytoplasm] + malate [extracellular] ⇌ malate [cytoplasm] + 2-oxoglutarate [extracellular]

179. Tricarboxylate transport protein
   citrate [cytoplasm] + malate [mitochondrion] ⇌ malate [cytoplasm] + citrate [mitochondrion]
   Genes: AGL064W

180. citrate/malate antiport into peroxisome
   citrate [peroxisome] + malate [cytoplasm] → citrate [cytoplasm] + malate [peroxisome] Closed in the default model.

181. Tricarboxylate transport protein
   citrate [cytoplasm] + isocitrate [mitochondrion] ⇌ isocitrate [cytoplasm] + citrate [mitochondrion]
   Genes: AGL064W

182. citrate/isocitrate antiport into peroxisome
   citrate [cytoplasm] + isocitrate [peroxisome] → citrate [peroxisome] + isocitrate [cytoplasm] Closed in the default model.

183. citpex
   citrate [peroxisome] → citrate [cytoplasm]

184. malate/oxaloacetate shuttle
   oxaloacetate [cytoplasm] + malate [peroxisome] ⇌ oxaloacetate [peroxisome] + malate [cytoplasm]

185. Uptake of 2-oxoglutarate
   2-oxoglutarate [extracellular] → 2-oxoglutarate [external]

186. adenosine transport in via proton symport
   adenosine [extracellular] ⇌ adenosine [cytoplasm]
   Genes: ACR289W

187. Uptake of allantoin
   allantoin [extracellular] → allantoin [external]

188. Uptake of thymine
   thymine [extracellular] → thymine [external]

189. Glycerol uptake/efflux facilitator protein
   glycerol [extracellular] ⇌ glycerol [cytoplasm]
   Genes: ACL068W

190. NADPH--cytochrome P450 reductase
   2 ferricytochrome c [mitochondrion] + NADPH [cytoplasm] → 2 ferrocytochrome c [mitochondrion] + NADP(+) [cytoplasm]
   Genes: AAL121C

191. Transport of oxygen, extracellular
   oxygen [extracellular] ⇌ oxygen [cytoplasm]

192. Glycerophosphoinositol plasma membrane permease
   glycerophosphatidylcholine [extracellular] ⇌ glycerophosphatidylcholine [cytoplasm]
   Genes: AER386W

193. Transport of 3-methyl-2-oxopentanoate, mitochondrial
   (S)-3-Methyl-2-oxopentanoate [cytoplasm] ⇌ (S)-3-Methyl-2-oxopentanoate [mitochondrion]

194. Uptake of methylglucoside
   methylglucoside [extracellular] → methylglucoside [external]

195. Transport of sn-glycerol 3-phosphate, mitochondrial
   sn-glycerol 3-phosphate [cytoplasm] → sn-glycerol 3-phosphate [mitochondrion]

196. Uptake of hypoxanthine
   hypoxanthine [external] → hypoxanthine [extracellular] Closed in the default model.

197. Transport of hypoxanthine, extracellular
   hypoxanthine [extracellular] ⇌ hypoxanthine [cytoplasm]

198. Uptake of ethanolamine
   ethanolamine [external] → ethanolamine [extracellular] Closed in the default model.

199. Uptake of L-methionine
   L-methionine [extracellular] → L-methionine [external]

200. Uptake of L-threonine
   L-threonine [extracellular] → L-threonine [external]

201. General amino acid permease AGP3
   L-aspartate [extracellular] ⇌ L-aspartate [cytoplasm]
   Genes: ADL272W or AEL030W or AER405C or AFR230C or AFR698C or AGR038C or AGR039C or AGR040C or AGR319W or ACL135W

202. Mitochondrial aspartate-glutamate transporter AGC1
   L-aspartate [cytoplasm] ⇌ L-aspartate [mitochondrion] + H(+) [mitochondrion]
   Genes: ADL049W

203. aspartate-glutamate peroxisomal shuttle
   L-aspartate [cytoplasm] + L-glutamate [peroxisome] ⇌ L-glutamate [cytoplasm] + L-aspartate [peroxisome]

204. Mitochondrial aspartate-glutamate transporter AGC1
   L-glutamate [cytoplasm] ⇌ H(+) [mitochondrion] + glutamate [mitochondrion]
   Genes: ADL049W

205. Transport of glutamate, mitochondrial
   L-glutamate [cytoplasm] + hydroxide [mitochondrion] → glutamate [mitochondrion]

206. General amino acid permease AGP1
   L-glutamate [extracellular] ⇌ L-glutamate [cytoplasm]
   Genes: ADL272W or AFR698C or AGR038C or AGR039C or AGR040C or ADR139C or AEL030W or AER405C or AFR230C or AFR698C or AGR319W or ACL135W

207. Aspartate oxidase
   L-aspartate [cytoplasm] + FAD [mitochondrion] → FADH2 [mitochondrion] + iminoaspartate [cytoplasm]

208. Transport of riboflavin, mitochondrial
   riboflavin [cytoplasm] ⇌ riboflavin [mitochondrion]

209. Uptake of episterol
   episterol [extracellular] → episterol [external]

210. Uptake of glycerol
   glycerol [extracellular] → glycerol [external]

211. Uptake of malate
   malate [extracellular] → malate [external]

212. General amino acid permease AGP1
   L-isoleucine [extracellular] ⇌ L-isoleucine [cytoplasm]
   Genes: ADL272W or AFR698C or AGR038C or AGR039C or AGR040C or AGR319W or ADL272W or AFR698C or AGR038C or AGR039C or AGR040C or ADL272W or AFR698C or AGR038C or AGR039C or AGR040C or ADL272W or AFR698C or AGR038C or AGR039C or AGR040C or AGR319W or ADL272W or AEL030W or AER405C or AFR230C or AFR698C or AGR038C or AGR039C or AGR040C or AGR319W

213. Isoleucyl-tRNA synthetase, mitochondrial
   ATP [mitochondrion] + tRNA(Ile) [mitochondrion] + L-isoleucine [cytoplasm] → diphosphate [mitochondrion] + L-isoleucyl-tRNA(Ile) [mitochondrion] + AMP [mitochondrion]
   Genes: AGL247C

214. General amino acid permease AGP1
   L-leucine [extracellular] ⇌ L-leucine [cytoplasm]
   Genes: ADL272W or AFR698C or AGR038C or AGR039C or AGR040C or AGR319W or ADL272W or AFR698C or AGR038C or AGR039C or AGR040C or ADL272W or AFR698C or AGR038C or AGR039C or AGR040C or ADL272W or AFR698C or AGR038C or AGR039C or AGR040C or AGR319W or ADL272W or AEL030W or AFR230C or AFR698C or AGR038C or AGR039C or AGR040C or ADL272W or AEL030W or AER405C or AFR230C or AFR698C or AGR038C or AGR039C or AGR040C or AGR319W

215. Leucyl-tRNA synthetase, mitochondrial
   ATP [mitochondrion] + tRNA(Leu) [mitochondrion] + L-leucine [cytoplasm] → diphosphate [cytoplasm] + L-leucyl-tRNA(Leu) [mitochondrion] + AMP [mitochondrion]
   Genes: AER043C

216. General amino acid permease AGP1
   L-glutamine [extracellular] ⇌ L-glutamine [cytoplasm]
   Genes: ADL272W or AFR698C or AGR038C or AGR039C or AGR040C or ADL272W or AEL030W or AFR230C or AFR698C or AGR038C or AGR039C or AGR040C or ADL272W or AEL030W or AER405C or AFR230C or AFR698C or AGR038C or AGR039C or AGR040C or AGR319W or ACL135W

217. General amino acid permease AGP1
   L-histidine [extracellular] ⇌ L-histidine [cytoplasm]
   Genes: ADL272W or AFR698C or AGR038C or AGR039C or AGR040C or ADL272W or AFR698C or AGR038C or AGR039C or AGR040C or AEL030W or AER405C or AFR230C or AFR698C or AGR038C or AGR039C or AGR319W or ADL272W or AEL030W or AER405C or AFR230C or AFR698C or AGR038C or AGR039C or AGR040C or AGR319W

218. General amino acid permease AGP1
   L-alanine [extracellular] ⇌ L-alanine [cytoplasm]
   Genes: ADL272W or AFR698C or AGR038C or AGR039C or AGR040C or ADL272W or AEL030W or AER405C or AFR230C or AFR698C or AGR038C or AGR039C or AGR040C or AGR319W or AEL030W or AFR230C or AGR040C or AGR319W or AFR156W or ACL135W

219. General amino acid permease AGP1
   L-asparagine [extracellular] ⇌ L-asparagine [cytoplasm]
   Genes: ADL272W or AFR698C or AGR038C or AGR039C or AGR040C or ADL272W or AEL030W or AFR230C or AFR698C or AGR038C or AGR039C or AGR040C or ADL272W or AEL030W or AER405C or AFR230C or AFR698C or AGR038C or AGR039C or AGR040C or AGR319W or ACL135W

220. Asparaginyl-tRNA synthetase, mitochondrial
   ATP [mitochondrion] + L-asparagine [cytoplasm] + tRNA(Asn) [mitochondrion] → diphosphate [mitochondrion] + AMP [mitochondrion] + L-asparaginyl-tRNA(Asn) [mitochondrion]
   Genes: AEL054C

Subsystem: Transport